Isoleucine Biosynthesis (SMP0404329, PW415818)

Organism: Escherichia coli 042
Category: Metabolite Pathway / Metabolic
Propagated by homology from SMP0000838

Summary:
Isoleucine biosynthesis begins with L-threonine from the threonine biosynthesis pathway. L-threonine interacts with threonine dehydratase biosynthetic releasing water, a hydrogen ion and (2Z)-2-aminobut-2-enoate. The latter is isomerized into a 2-iminobutanoate which interacts with water and a hydrogen ion spontaneously, resulting in the release of ammonium and 2-ketobutyric acid. 2-ketobutyric acid reacts with pyruvic acid and hydrogen ions through an acetohydroxybutanoate synthase / acetolactate synthase 2 resulting in carbon dioxide and (S)-2-Aceto-2-hydroxybutanoic acid. (S)-2-Aceto-2-hydroxybutanoic acid is reduced by an NADPH driven acetohydroxy acid isomeroreductase releasing NADP and acetohydroxy acid isomeroreductase. The latter compound is dehydrated by a dihydroxy acid dehydratase resulting in 3-methyl-2-oxovaleric acid. This compound reacts in a reversible reaction with L-glutamic acid through a Branched-chain-amino-acid aminotransferase resulting in oxoglutaric acid and L-isoleucine. L-isoleucine can also be transported into the cytoplasm through two different methods: a branched chain amino acid ABC transporter or a branched chain amino acid transporter BrnQy.

References:
PMID 2473940, PMID 3315862, PMID 3550695, PMID 3897211, PMID 1569580, PMID 2989782, PMID 2989781, PMID 7686882, PMID 6308579, PMID 1630901, PMID 9278503, PMID 3003115, PMID 1379743, PMID 7771772, PMID 392469